One subsystem of C_difficile_630 (cumbof/muODE), a genome-scale metabolic model of an organism or community that the file does not name: 5 reactions and 4 genes.

1. 5-phosphoribosylamine:diphosphate phospho-alpha-D-ribosyltransferase (glutamate-amidating), EC 2.4.2.14
   H2O + L-Glutamine + PRPP → PPi + H+ + L-Glutamate + 5-Phosphoribosylamine  (cytosol)
   Genes: NC_009089_1_232
   KEGG R01072; MetaNetX MNXR100287

2. 5-Phospho-D-ribosylamine:glycine ligase (ADP-forming), EC 6.3.4.13
   ATP + Glycine + 5-Phosphoribosylamine → Phosphate + H+ + ADP + GAR  (cytosol)
   Genes: NC_009089_1_236
   KEGG R04144; MetaNetX MNXR103139

3. 10-Formyltetrahydrofolate:5'-phosphoribosylglycinamide formyltransferase, EC 2.1.2.2
   10-Formyltetrahydrofolate + GAR ⇌ H+ + Tetrahydrofolate + N-Formyl-GAR  (cytosol)
   Genes: NC_009089_1_234
   KEGG R04325; MetaNetX MNXR99623

4. 5'-Phosphoribosylformylglycinamide:L-glutamine amido-ligase (ADP-forming), EC 6.3.5.3
   H2O + ATP + L-Glutamine + N-Formyl-GAR → Phosphate + H+ + ADP + L-Glutamate + 5'-Phosphoribosylformylglycinamidine  (cytosol)
   MetaNetX MNXR108904

5. 2-(Formamido)-N1-(5-phosphoribosyl)acetamidine cyclo-ligase (ADP-forming), EC 6.3.3.1
   ATP + 5'-Phosphoribosylformylglycinamidine → Phosphate + H+ + ADP + AIR  (cytosol)
   Genes: NC_009089_1_233
   MetaNetX MNXR108734

Subsystem: 5-aminoimidazole ribonucleotide biosynthesis I